Tetrahydrobiopterin metabolism in Escherichia coli KTE174
Subsystem of AGORA2 Escherichia coli KTE174, a genome-scale metabolic model of Escherichia coli KTE174, version 2.01. It holds 3 reactions and 2 genes.

reaction | equation | compartment | EC | gene rule | PMID
6, 7-Dihydropteridine Reductase | 6,7-dihydrobiopterin + proton + Nicotinamide adenine dinucleotide - reduced → Nicotinamide adenine dinucleotide + 5,6,7,8-tetrahydrobiopterin | cytosol | 1.5.1.34 | WKQ_RS19750 | -
GTP Cyclohydrolase I | GTP + Water → 7,8-dihydroneopterin 3-triphosphate(4-) + Formate + proton | cytosol | 3.5.4.16 | 1169400.3.2426_1.peg | -
NADPH:6, 7-Dihydropteridine Oxidoreductase Ec:1.5.1.34 | 6,7-dihydrobiopterin + proton + Nicotinamide adenine dinucleotide phosphate - reduced → Nicotinamide adenine dinucleotide phosphate + 5,6,7,8-tetrahydrobiopterin | cytosol | - | WKQ_RS19750 | -